EMBL GEMs Fusobacterium massiliense Marseille P2749: Glycerophospholipid metabolism
Organism: Fusobacterium massiliense Marseille P2749
115 reactions and 12 genes.
The model file names no subsystems; reactions are grouped by the subsystem or pathway that their identifiers have in BiGG, VMH, KEGG or MetaCyc, so a group may be only a fragment of its pathway.

reaction | equation | compartment | EC | gene rule | PMID
Acyl-(acyl carrier protein):phosphate acyltransferase (C12:0) | Dodecanoyl-ACP (n-C12:0ACP) + H+ + Phosphate => Acyl carrier protein + Dodecanoly-phosphate (n-C12:0) | cytosol | - | WP_074015819.1 | -
Acyl-phosphate:glycerol-3-phosphate acyltransferase (C12:0) | Dodecanoly-phosphate (n-C12:0) + Glycerol 3-phosphate => 1-dodecanoyl-sn-glycerol 3-phosphate + H+ + Phosphate | cytosol | - | WP_074017230.1 | -
1-tetradecanoyl-sn-glycerol 3-phosphate O-acyltransferase (n-C12:0) | 1-dodecanoyl-sn-glycerol 3-phosphate + Dodecanoyl-ACP (n-C12:0ACP) => Acyl carrier protein + 1,2-didodecanoyl-sn-glycerol 3-phosphate | cytosol | 2.3.1.51 | - | -
CDP-diacylglycerol synthetase (n-C12:0) | CTP + H+ + 1,2-didodecanoyl-sn-glycerol 3-phosphate => CDP-1,2-didodecanoylglycerol + Diphosphate | cytosol | 2.7.7.41 | WP_074016122.1 or WP_074016751.1 | -
Phosphatidylglycerol synthase (n-C12:0) | CDP-1,2-didodecanoylglycerol + Glycerol 3-phosphate => CMP + H+ + Phosphatidylglycerophosphate (didodecanoyl, n-C12:0) | cytosol | 2.7.8.5 | WP_074017292.1 | -
Phosphatidylglycerol phosphate phosphatase (n-C14:0) | H2O + Phosphatidylglycerophosphate (didodecanoyl, n-C12:0) => Phosphatidylglycerol (didodecanoyl, n-C12:0) + Phosphate | cytosol | 3.1.3.27 | WP_074015853.1 | -
Phosphatidylserine syntase (n-C12:0) | CDP-1,2-didodecanoylglycerol + L-Serine => CMP + H+ + Phosphatidylserine (didodecanoyl, n-C12:0) | cytosol | 2.7.8.8 | WP_074017153.1 | -
Phosphatidylserine decarboxylase (n-C12:0) | H+ + Phosphatidylserine (didodecanoyl, n-C12:0) => CO2 + Phosphatidylethanolamine (didodecanoyl, n-C12:0) | cytosol | 4.1.1.65 | WP_074015923.1 | -
Acyl-(acyl carrier protein):phosphate acyltransferase (C14:0) | H+ + Myristoyl-ACP (n-C14:0ACP) + Phosphate => Acyl carrier protein + Tetradecanoyl-phosphate (n-C14:0) | cytosol | - | WP_074015819.1 | -
Acyl-phosphate:glycerol-3-phosphate acyltransferase (C14:0) | Glycerol 3-phosphate + Tetradecanoyl-phosphate (n-C14:0) => 1-tetradecanoyl-sn-glycerol 3-phosphate + H+ + Phosphate | cytosol | - | WP_074017230.1 | -
1-tetradecanoyl-sn-glycerol 3-phosphate O-acyltransferase (n-C14:0) | 1-tetradecanoyl-sn-glycerol 3-phosphate + Myristoyl-ACP (n-C14:0ACP) => Acyl carrier protein + 1,2-ditetradecanoyl-sn-glycerol 3-phosphate | cytosol | 2.3.1.51 | - | -
CDP-diacylglycerol synthetase (n-C14:0) | CTP + H+ + 1,2-ditetradecanoyl-sn-glycerol 3-phosphate => CDP-1,2-ditetradecanoylglycerol + Diphosphate | cytosol | 2.7.7.41 | WP_074016122.1 or WP_074016751.1 | -
Phosphatidylglycerol synthase (n-C14:0) | CDP-1,2-ditetradecanoylglycerol + Glycerol 3-phosphate => CMP + H+ + Phosphatidylglycerophosphate (ditetradecanoyl, n-C14:0) | cytosol | - | WP_074017292.1 | -
Phosphatidylserine syntase (n-C14:0) | CDP-1,2-ditetradecanoylglycerol + L-Serine => CMP + H+ + Phosphatidylserine (ditetradecanoyl, n-C14:0) | cytosol | - | WP_074017153.1 | -
Phosphatidylserine decarboxylase (n-C14:0) | H+ + Phosphatidylserine (ditetradecanoyl, n-C14:0) => CO2 + Phosphatidylethanolamine (ditetradecanoyl, n-C14:0) | cytosol | - | WP_074015923.1 | -
Acyl-(acyl carrier protein):phosphate acyltransferase (C14:1) | H+ + Phosphate + Cis-tetradec-7-enoyl-[acyl-carrier protein] (n-C14:1) => Acyl carrier protein + Tetradecanoyl-phosphate (n-C14:1) | cytosol | - | WP_074015819.1 | -
Acyl-phosphate:glycerol-3-phosphate acyltransferase (C14:1) | Glycerol 3-phosphate + Tetradecanoyl-phosphate (n-C14:1) => 1-tetradec-7-enoyl-sn-glycerol 3-phosphate + H+ + Phosphate | cytosol | - | WP_074017230.1 | -
1-tetradec-7-enoyl-sn-glycerol 3-phosphate O-acyltransferase (n-C14:1) | 1-tetradec-7-enoyl-sn-glycerol 3-phosphate + Cis-tetradec-7-enoyl-[acyl-carrier protein] (n-C14:1) => Acyl carrier protein + 1,2-ditetradec-7-enoyl-sn-glycerol 3-phosphate | cytosol | 2.3.1.51 | - | -
CDP-diacylglycerol synthetase (n-C14:1) | CTP + H+ + 1,2-ditetradec-7-enoyl-sn-glycerol 3-phosphate => CDP-1,2-ditetradec-7-enoylglycerol + Diphosphate | cytosol | 2.7.7.41 | WP_074016122.1 | -
Phosphatidylglycerol synthase (n-C14:1) | CDP-1,2-ditetradec-7-enoylglycerol + Glycerol 3-phosphate => CMP + H+ + Phosphatidylglycerophosphate (ditetradec-7-enoyl, n-C14:1) | cytosol | - | - | -
Phosphatidylglycerol phosphate phosphatase (n-C14:1) | H2O + Phosphatidylglycerophosphate (ditetradec-7-enoyl, n-C14:1) => Phosphatidylglycerol (ditetradec-7-enoyl, n-C14:1) + Phosphate | cytosol | - | WP_074015853.1 | -
Acyl-(acyl carrier protein):phosphate acyltransferase (C16:0) | H+ + Palmitoyl-ACP (n-C16:0ACP) + Phosphate => Acyl carrier protein + Hexadecanoyl-phosphate (n-C16:0) | cytosol | - | WP_074015819.1 | -
Acyl-phosphate:glycerol-3-phosphate acyltransferase (C16:0) | Glycerol 3-phosphate + Hexadecanoyl-phosphate (n-C16:0) => 1-hexadecanoyl-sn-glycerol 3-phosphate + H+ + Phosphate | cytosol | - | WP_074017230.1 | -
1-hexadecanoyl-sn-glycerol 3-phosphate O-acyltransferase (n-C16:0) | 1-hexadecanoyl-sn-glycerol 3-phosphate + Palmitoyl-ACP (n-C16:0ACP) => Acyl carrier protein + 1,2-dihexadecanoyl-sn-glycerol 3-phosphate | cytosol | 2.3.1.51 | - | -
CDP-diacylglycerol synthetase (n-C16:0) | CTP + H+ + 1,2-dihexadecanoyl-sn-glycerol 3-phosphate => CDP-1,2-dihexadecanoylglycerol + Diphosphate | cytosol | 2.7.7.41 | WP_074016122.1 or WP_074016751.1 | -
Phosphatidylglycerol synthase (n-C16:0) | CDP-1,2-dihexadecanoylglycerol + Glycerol 3-phosphate => CMP + H+ + Phosphatidylglycerophosphate (dihexadecanoyl, n-C16:0) | cytosol | 2.7.8.5 | WP_074017292.1 | -
Phosphatidylglycerol phosphate phosphatase (n-C16:0) | H2O + Phosphatidylglycerophosphate (dihexadecanoyl, n-C16:0) => Phosphatidylglycerol (dihexadecanoyl, n-C16:0) + Phosphate | cytosol | 3.1.3.27 | WP_074015853.1 | -
Phosphatidylserine syntase (n-C16:0) | CDP-1,2-dihexadecanoylglycerol + L-Serine => CMP + H+ + Phosphatidylserine (dihexadecanoyl, n-C16:0) | cytosol | 2.7.8.8 | WP_074017153.1 | -
Phosphatidylserine decarboxylase (n-C16:0) | H+ + Phosphatidylserine (dihexadecanoyl, n-C16:0) => CO2 + Phosphatidylethanolamine (dihexadecanoyl, n-C16:0) | cytosol | 4.1.1.65 | WP_074015923.1 | -
Acyl-(acyl carrier protein):phosphate acyltransferase (C16:1) | H+ + Cis-hexadec-9-enoyl-[acyl-carrier protein] (n-C16:1) + Phosphate => Acyl carrier protein + Hexadecanoyl-phosphate (n-C16:1) | cytosol | - | WP_074015819.1 | -
Acyl-phosphate:glycerol-3-phosphate acyltransferase (C16:1) | Glycerol 3-phosphate + Hexadecanoyl-phosphate (n-C16:1) => 1-hexadec-9-enoyl-sn-glycerol 3-phosphate + H+ + Phosphate | cytosol | - | WP_074017230.1 | -
1-hexadec-7-enoyl-sn-glycerol 3-phosphate O-acyltransferase (n-C16:1) | 1-hexadec-9-enoyl-sn-glycerol 3-phosphate + Cis-hexadec-9-enoyl-[acyl-carrier protein] (n-C16:1) => Acyl carrier protein + 1,2-dihexadec-9-enoyl-sn-glycerol 3-phosphate | cytosol | 2.3.1.51 | - | -
CDP-diacylglycerol synthetase (n-C16:1) | CTP + H+ + 1,2-dihexadec-9-enoyl-sn-glycerol 3-phosphate => CDP-1,2-dihexadec-9-enoylglycerol + Diphosphate | cytosol | 2.7.7.41 | WP_074016122.1 or WP_074016751.1 | -
Phosphatidylglycerol synthase (n-C16:1) | CDP-1,2-dihexadec-9-enoylglycerol + Glycerol 3-phosphate => CMP + H+ + Phosphatidylglycerophosphate (dihexadec-9-enoyl, n-C16:1) | cytosol | 2.7.8.5 | WP_074017292.1 | -
Phosphatidylglycerol phosphate phosphatase (n-C16:1) | H2O + Phosphatidylglycerophosphate (dihexadec-9-enoyl, n-C16:1) => Phosphatidylglycerol (dihexadec-9-enoyl, n-C16:1) + Phosphate | cytosol | 3.1.3.27 | WP_074015853.1 | -
Phosphatidylserine syntase (n-C16:1) | CDP-1,2-dihexadec-9-enoylglycerol + L-Serine => CMP + H+ + Phosphatidylserine (dihexadec-9-enoyl, n-C16:1) | cytosol | 2.7.8.8 | WP_074017153.1 | -
Phosphatidylserine decarboxylase (n-C16:1) | H+ + Phosphatidylserine (dihexadec-9-enoyl, n-C16:1) => CO2 + Phosphatidylethanolamine (dihexadec-9enoyl, n-C16:1) | cytosol | 4.1.1.65 | WP_074015923.1 | -
Acyl-(acyl carrier protein):phosphate acyltransferase (C18:0) | H+ + Octadecanoyl-ACP (n-C18:0ACP) + Phosphate => Acyl carrier protein + Octadecanoyl-phosphate (n-C18:0) | cytosol | - | WP_074015819.1 | -
Acyl-phosphate:glycerol-3-phosphate acyltransferase (C18:0) | Glycerol 3-phosphate + Octadecanoyl-phosphate (n-C18:0) => 1-octadecanoyl-sn-glycerol 3-phosphate + H+ + Phosphate | cytosol | - | WP_074017230.1 | -
1-octadecanoyl-sn-glycerol 3-phosphate O-acyltransferase (n-C18:0) | 1-octadecanoyl-sn-glycerol 3-phosphate + Octadecanoyl-ACP (n-C18:0ACP) => Acyl carrier protein + 1,2-dioctadecanoyl-sn-glycerol 3-phosphate | cytosol | 2.3.1.51 | - | -
CDP-diacylglycerol synthetase (n-C18:0) | CTP + H+ + 1,2-dioctadecanoyl-sn-glycerol 3-phosphate => CDP-1,2-dioctadecanoylglycerol + Diphosphate | cytosol | 2.7.7.41 | WP_074016122.1 or WP_074016751.1 | -
Phosphatidylglycerol synthase (n-C18:0) | CDP-1,2-dioctadecanoylglycerol + Glycerol 3-phosphate => CMP + H+ + Phosphatidylglycerophosphate (dioctadecanoyl, n-C18:0) | cytosol | 2.7.8.5 | WP_074017292.1 | -
Phosphatidylglycerol phosphate phosphatase (n-C18:0) | H2O + Phosphatidylglycerophosphate (dioctadecanoyl, n-C18:0) => Phosphatidylglycerol (dioctadecanoyl, n-C18:0) + Phosphate | cytosol | 3.1.3.27 | WP_074015853.1 | -
Phosphatidylserine syntase (n-C18:0) | CDP-1,2-dioctadecanoylglycerol + L-Serine => CMP + H+ + Phosphatidylserine (dioctadecanoyl, n-C18:0) | cytosol | 2.7.8.8 | WP_074017153.1 | -
Phosphatidylserine decarboxylase (n-C18:0) | H+ + Phosphatidylserine (dioctadecanoyl, n-C18:0) => CO2 + Phosphatidylethanolamine (dioctadecanoyl, n-C18:0) | cytosol | 4.1.1.65 | WP_074015923.1 | -
Acyl-(acyl carrier protein):phosphate acyltransferase (C18:1) | H+ + Cis-octadec-11-enoyl-[acyl-carrier protein] (n-C18:1) + Phosphate => Acyl carrier protein + Octadecanoyl-phosphate (n-C18:1) | cytosol | - | WP_074015819.1 | -
Acyl-phosphate:glycerol-3-phosphate acyltransferase (C18:1) | Glycerol 3-phosphate + Octadecanoyl-phosphate (n-C18:1) => 1-octadec-11-enoyl-sn-glycerol 3-phosphate + H+ + Phosphate | cytosol | - | WP_074017230.1 | -
1-octadec-7-enoyl-sn-glycerol 3-phosphate O-acyltransferase (n-C18:1) | 1-octadec-11-enoyl-sn-glycerol 3-phosphate + Cis-octadec-11-enoyl-[acyl-carrier protein] (n-C18:1) => Acyl carrier protein + 1,2-dioctadec-11-enoyl-sn-glycerol 3-phosphate | cytosol | 2.3.1.51 | - | -
CDP-diacylglycerol synthetase (n-C18:1) | CTP + H+ + 1,2-dioctadec-11-enoyl-sn-glycerol 3-phosphate => CDP-1,2-dioctadec-11-enoylglycerol + Diphosphate | cytosol | 2.7.7.41 | WP_074016122.1 or WP_074016751.1 | -
Phosphatidylglycerol synthase (n-C18:1) | CDP-1,2-dioctadec-11-enoylglycerol + Glycerol 3-phosphate => CMP + H+ + Phosphatidylglycerophosphate (dioctadec-11-enoyl, n-C18:1) | cytosol | 2.7.8.5 | WP_074017292.1 | -
Phosphatidylglycerol phosphate phosphatase (n-C18:1) | H2O + Phosphatidylglycerophosphate (dioctadec-11-enoyl, n-C18:1) => Phosphatidylglycerol (dioctadec-11-enoyl, n-C18:1) + Phosphate | cytosol | 3.1.3.27 | WP_074015853.1 | -
Phosphatidylserine syntase (n-C18:1) | CDP-1,2-dioctadec-11-enoylglycerol + L-Serine => CMP + H+ + Phosphatidylserine (dioctadec-11-enoyl, n-C18:1) | cytosol | 2.7.8.8 | WP_074017153.1 | -
Phosphatidylserine decarboxylase (n-C18:1) | H+ + Phosphatidylserine (dioctadec-11-enoyl, n-C18:1) => CO2 + Phosphatidylethanolamine (dioctadec-11-enoyl, n-C18:1) | cytosol | 4.1.1.65 | WP_074015923.1 | -
Lysophospholipase L2 (2-acylglycerophosphotidate, n-C18:0) | 2-octadecanoyl-sn-glycerol 3-phosphate + H2O => Glycerol 3-phosphate + 2 H+ + Octadecanoate (n-C18:0) | cytosol | 3.1.1.5 | - | -
Glycerol-3-phosphate acyltransferase (C12:0) | Dodecanoyl-ACP (n-C12:0ACP) + Glycerol 3-phosphate => 1-dodecanoyl-sn-glycerol 3-phosphate + Acyl carrier protein | cytosol | 2.3.1.15 | WP_074015819.1 | -
Glycerol-3-phosphate acyltransferase (C14:0) | Glycerol 3-phosphate + Myristoyl-ACP (n-C14:0ACP) => 1-tetradecanoyl-sn-glycerol 3-phosphate + Acyl carrier protein | cytosol | 2.3.1.15 | WP_074015819.1 | -
Glycerol-3-phosphate acyltransferase (C16:0) | Glycerol 3-phosphate + Palmitoyl-ACP (n-C16:0ACP) => 1-hexadecanoyl-sn-glycerol 3-phosphate + Acyl carrier protein | cytosol | 2.3.1.15 | WP_074015819.1 | -
Glycerol-3-phosphate acyltransferase (C16:1) | Glycerol 3-phosphate + Cis-hexadec-9-enoyl-[acyl-carrier protein] (n-C16:1) => 1-hexadec-9-enoyl-sn-glycerol 3-phosphate + Acyl carrier protein | cytosol | 2.3.1.15 | WP_074015819.1 | -
Glycerol-3-phosphate acyltransferase (C18:0) | Glycerol 3-phosphate + Octadecanoyl-ACP (n-C18:0ACP) => 1-octadecanoyl-sn-glycerol 3-phosphate + Acyl carrier protein | cytosol | 2.3.1.15 | WP_074015819.1 | -
Glycerol-3-phosphate acyltransferase (C18:1) | Glycerol 3-phosphate + Cis-octadec-11-enoyl-[acyl-carrier protein] (n-C18:1) => 1-octadec-11-enoyl-sn-glycerol 3-phosphate + Acyl carrier protein | cytosol | 2.3.1.15 | WP_074015819.1 | -
Glycerol-3-phosphate dehydrogenase (NAD) | Glycerol 3-phosphate + NAD+ <=> Dihydroxyacetone phosphate + H+ + NADH | cytosol | 1.1.1.94 | WP_074017045.1 or WP_074017250.1 | -
2-acyl-glycerophospho-ethanolamine acyltransferase (n-C18:0) | 2-Acyl-sn-glycero-3-phosphoethanolamine (n-C18:0) + ATP + Octadecanoate (n-C18:0) => AMP + Phosphatidylethanolamine (dioctadecanoyl, n-C18:0) + Diphosphate | cytosol | 2.3.1.40 | WP_074016897.1 | -
2-acyl-glycerophospho-glycerol acyltransferase (n-C18:0) | 2-Acyl-sn-glycero-3-phosphoglycerol (n-C18:0) + ATP + Octadecanoate (n-C18:0) => AMP + Phosphatidylglycerol (dioctadecanoyl, n-C18:0) + Diphosphate | cytosol | - | WP_074016897.1 | -
Lysophospholipase L2 (2-acylglycerophosphotidate, n-C18:1) | 2-octadec-11-enoyl-sn-glycerol 3-phosphate + H2O => Glycerol 3-phosphate + 2 H+ + Octadecenoate (n-C18:1) | cytosol | - | - | -
2-acyl-glycerophospho-ethanolamine acyltransferase (n-C18:1) | 2-Acyl-sn-glycero-3-phosphoethanolamine (n-C18:1) + ATP + Octadecenoate (n-C18:1) => AMP + Phosphatidylethanolamine (dioctadec-11-enoyl, n-C18:1) + Diphosphate | cytosol | - | WP_074016897.1 | -
2-acyl-glycerophospho-glycerol acyltransferase (n-C18:1) | 2-Acyl-sn-glycero-3-phosphoglycerol (n-C18:1) + ATP + Octadecenoate (n-C18:1) => AMP + Phosphatidylglycerol (dioctadec-11-enoyl, n-C18:1) + Diphosphate | cytosol | - | WP_074016897.1 | -
Lysophospholipase L2 (2-acylglycerophosphoethanolamine, n-C12:0) | 2-Acyl-sn-glycero-3-phosphoethanolamine (n-C12:0) + H2O => Dodecanoate (n-C12:0) + Sn-Glycero-3-phosphoethanolamine + H+ | cytosol | - | - | -
2-acyl-glycerophospho-ethanolamine acyltransferase (n-C12:0) | 2-Acyl-sn-glycero-3-phosphoethanolamine (n-C12:0) + ATP + Dodecanoate (n-C12:0) => AMP + Phosphatidylethanolamine (didodecanoyl, n-C12:0) + Diphosphate | cytosol | - | WP_074016897.1 | -
2-acyl-glycerophospho-glycerol acyltransferase (n-C12:0) | 2-Acyl-sn-glycero-3-phosphoglycerol (n-C12:0) + ATP + Dodecanoate (n-C12:0) => AMP + Phosphatidylglycerol (didodecanoyl, n-C12:0) + Diphosphate | cytosol | - | WP_074016897.1 | -
Glycerophosphodiester phosphodiesterase (Glycerophosphoethanolamine) | Sn-Glycero-3-phosphoethanolamine + H2O => Ethanolamine + Glycerol 3-phosphate + H+ | cytosol | 3.1.4.46 | WP_074016934.1 | -
Lysophospholipase L2 (2-acylglycerophosphoethanolamine, n-C14:0) | 2-Acyl-sn-glycero-3-phosphoethanolamine (n-C14:0) + H2O => Sn-Glycero-3-phosphoethanolamine + H+ + Tetradecanoate (n-C14:0) | cytosol | - | - | -
2-acyl-glycerophospho-ethanolamine acyltransferase (n-C14:0) | 2-Acyl-sn-glycero-3-phosphoethanolamine (n-C14:0) + ATP + Tetradecanoate (n-C14:0) => AMP + Phosphatidylethanolamine (ditetradecanoyl, n-C14:0) + Diphosphate | cytosol | - | WP_074016897.1 | -
2-acyl-glycerophospho-glycerol acyltransferase (n-C14:0) | 2-Acyl-sn-glycero-3-phosphoglycerol (n-C14:0) + ATP + Tetradecanoate (n-C14:0) => AMP + Phosphatidylglycerol (ditetradecanoyl, n-C14:0) + Diphosphate | cytosol | - | WP_074016897.1 | -
Lysophospholipase L2 (2-acylglycerophosphoethanolamine, n-C16:0) | 2-Acyl-sn-glycero-3-phosphoethanolamine (n-C16:0) + H2O => Sn-Glycero-3-phosphoethanolamine + H+ + Hexadecanoate (n-C16:0) | cytosol | 3.1.1.5 | - | -
2-acyl-glycerophospho-ethanolamine acyltransferase (n-C16:0) | 2-Acyl-sn-glycero-3-phosphoethanolamine (n-C16:0) + ATP + Hexadecanoate (n-C16:0) => AMP + Phosphatidylethanolamine (dihexadecanoyl, n-C16:0) + Diphosphate | cytosol | 2.3.1.40 | WP_074016897.1 | -
Lysophospholipase L2 (2-acylglycerophosphoethanolamine, n-C16:1) | 2-Acyl-sn-glycero-3-phosphoethanolamine (n-C16:1) + H2O => Sn-Glycero-3-phosphoethanolamine + H+ + Hexadecenoate (n-C16:1) | cytosol | - | - | -
2-acyl-glycerophospho-ethanolamine acyltransferase (n-C16:1) | 2-Acyl-sn-glycero-3-phosphoethanolamine (n-C16:1) + ATP + Hexadecenoate (n-C16:1) => AMP + Phosphatidylethanolamine (dihexadec-9enoyl, n-C16:1) + Diphosphate | cytosol | - | WP_074016897.1 | -
2-acyl-glycerophospho-glycerol acyltransferase (n-C16:1) | 2-Acyl-sn-glycero-3-phosphoglycerol (n-C16:1) + ATP + Hexadecenoate (n-C16:1) => AMP + Phosphatidylglycerol (dihexadec-9-enoyl, n-C16:1) + Diphosphate | cytosol | - | WP_074016897.1 | -
Lysophospholipase L2 (2-acylglycerophosphoethanolamine, n-C18:0) | 2-Acyl-sn-glycero-3-phosphoethanolamine (n-C18:0) + H2O => Sn-Glycero-3-phosphoethanolamine + H+ + Octadecanoate (n-C18:0) | cytosol | 3.1.1.5 | - | -
Lysophospholipase L2 (2-acylglycerophosphoethanolamine, n-C18:1) | 2-Acyl-sn-glycero-3-phosphoethanolamine (n-C18:1) + H2O => Sn-Glycero-3-phosphoethanolamine + H+ + Octadecenoate (n-C18:1) | cytosol | - | - | -
Lysophospholipase L2 (2-acylglycerophosphoglycerol, n-C12:0) | 2-Acyl-sn-glycero-3-phosphoglycerol (n-C12:0) + H2O => Dodecanoate (n-C12:0) + Glycerophosphoglycerol + H+ | cytosol | - | - | -
Glycerophosphodiester phosphodiesterase (Glycerophosphoglycerol) | Glycerophosphoglycerol + H2O => Glycerol + Glycerol 3-phosphate + H+ | cytosol | 3.1.4.46 | WP_074016934.1 | -
Lysophospholipase L2 (2-acylglycerophosphoglycerol, n-C14:1) | 2-Acyl-sn-glycero-3-phosphoglycerol (n-C14:1) + H2O => Glycerophosphoglycerol + H+ + Tetradecenoate (n-C14:1) | cytosol | - | - | -
2-acyl-glycerophospho-ethanolamine acyltransferase (n-C14:1) | 2-Acyl-sn-glycero-3-phosphoethanolamine (n-C14:1) + ATP + Tetradecenoate (n-C14:1) => AMP + Phosphatidylethanolamine (ditetradec-7-enoyl, n-C14:1) + Diphosphate | cytosol | - | WP_074016897.1 | -
2-acyl-glycerophospho-glycerol acyltransferase (n-C14:1) | 2-Acyl-sn-glycero-3-phosphoglycerol (n-C14:1) + ATP + Tetradecenoate (n-C14:1) => AMP + Phosphatidylglycerol (ditetradec-7-enoyl, n-C14:1) + Diphosphate | cytosol | - | WP_074016897.1 | -
Lysophospholipase L2 (2-acylglycerophosphoglycerol, n-C16:1) | 2-Acyl-sn-glycero-3-phosphoglycerol (n-C16:1) + H2O => Glycerophosphoglycerol + H+ + Hexadecenoate (n-C16:1) | cytosol | - | - | -
Lysophospholipase L2 (2-acylglycerophosphoglycerol, n-C18:0) | 2-Acyl-sn-glycero-3-phosphoglycerol (n-C18:0) + H2O => Glycerophosphoglycerol + H+ + Octadecanoate (n-C18:0) | cytosol | - | - | -
Lysophospholipase L2 (2-acylglycerophosphoglycerol, n-C18:1) | 2-Acyl-sn-glycero-3-phosphoglycerol (n-C18:1) + H2O => Glycerophosphoglycerol + H+ + Octadecenoate (n-C18:1) | cytosol | - | - | -
Phosphatidylglycerol phosphate phosphatase (periplasm, n-C14:0) | H2O + Phosphatidylglycerophosphate (didodecanoyl, n-C12:0) => Phosphatidylglycerol (didodecanoyl, n-C12:0) + Phosphate | periplasm | 3.1.3.27 | WP_074015853.1 | -
Phospholipase A1 (phosphatidylglycerol, n-C12:0) (periplasm) | H2O + Phosphatidylglycerol (didodecanoyl, n-C12:0) => 2-Acyl-sn-glycero-3-phosphoglycerol (n-C12:0) + Dodecanoate (n-C12:0) + H+ | periplasm | - | - | -
Phosphatidylglycerol phosphate phosphatase (periplasm, n-C14:0) | H2O + Phosphatidylglycerophosphate (ditetradecanoyl, n-C14:0) => Phosphatidylglycerol (ditetradecanoyl, n-C14:0) + Phosphate | periplasm | - | WP_074015853.1 | -
Phospholipase A1 (phosphatidylglycerol, n-C14:0) (periplasm) | H2O + Phosphatidylglycerol (ditetradecanoyl, n-C14:0) => 2-Acyl-sn-glycero-3-phosphoglycerol (n-C14:0) + H+ + Tetradecanoate (n-C14:0) | periplasm | - | - | -
Phospholipase A2 (phosphatidylglycerol, n-C14:0) (periplasm) | H2O + Phosphatidylglycerol (ditetradecanoyl, n-C14:0) => 1-Acyl-sn-glycero-3-phosphoglycerol (n-C14:0) + H+ + Tetradecanoate (n-C14:0) | periplasm | - | - | -
Lysophospholipase L1 (2-acylglycerophosphoglycerol, n-C14:0) (periplasm) | 1-Acyl-sn-glycero-3-phosphoglycerol (n-C14:0) + H2O => Glycerophosphoglycerol + H+ + Tetradecanoate (n-C14:0) | periplasm | - | - | -
Phosphatidylglycerol phosphate phosphatase (periplasm, n-C14:1) | H2O + Phosphatidylglycerophosphate (ditetradec-7-enoyl, n-C14:1) => Phosphatidylglycerol (ditetradec-7-enoyl, n-C14:1) + Phosphate | periplasm | - | WP_074015853.1 | -
Phospholipase A1 (phosphatidylglycerol, n-C14:1) (periplasm) | H2O + Phosphatidylglycerol (ditetradec-7-enoyl, n-C14:1) => 2-Acyl-sn-glycero-3-phosphoglycerol (n-C14:1) + H+ + Tetradecenoate (n-C14:1) | periplasm | - | - | -
Phosphatidylglycerol phosphate phosphatase (periplasm, n-C16:0) | H2O + Phosphatidylglycerophosphate (dihexadecanoyl, n-C16:0) => Phosphatidylglycerol (dihexadecanoyl, n-C16:0) + Phosphate | periplasm | 3.1.3.27 | WP_074015853.1 | -
Phospholipase A2 (phosphatidylglycerol, n-C16:0) (periplasm) | H2O + Phosphatidylglycerol (dihexadecanoyl, n-C16:0) => 1-Acyl-sn-glycero-3-phosphoglycerol (n-C16:0) + H+ + Hexadecanoate (n-C16:0) | periplasm | - | - | -
Lysophospholipase L1 (2-acylglycerophosphoglycerol, n-C16:0) (periplasm) | 1-Acyl-sn-glycero-3-phosphoglycerol (n-C16:0) + H2O => Glycerophosphoglycerol + H+ + Hexadecanoate (n-C16:0) | periplasm | - | - | -
Phosphatidylglycerol phosphate phosphatase (periplasm, n-C16:1) | H2O + Phosphatidylglycerophosphate (dihexadec-9-enoyl, n-C16:1) => Phosphatidylglycerol (dihexadec-9-enoyl, n-C16:1) + Phosphate | periplasm | 3.1.3.27 | WP_074015853.1 | -
Phospholipase A1 (phosphatidylglycerol, n-C16:1) (periplasm) | H2O + Phosphatidylglycerol (dihexadec-9-enoyl, n-C16:1) => 2-Acyl-sn-glycero-3-phosphoglycerol (n-C16:1) + H+ + Hexadecenoate (n-C16:1) | periplasm | - | - | -
Phosphatidylglycerol phosphate phosphatase (periplasm, n-C18:0) | H2O + Phosphatidylglycerophosphate (dioctadecanoyl, n-C18:0) => Phosphatidylglycerol (dioctadecanoyl, n-C18:0) + Phosphate | periplasm | 3.1.3.27 | WP_074015853.1 | -
Phospholipase A1 (phosphatidylglycerol, n-C18:0) (periplasm) | H2O + Phosphatidylglycerol (dioctadecanoyl, n-C18:0) => 2-Acyl-sn-glycero-3-phosphoglycerol (n-C18:0) + H+ + Octadecanoate (n-C18:0) | periplasm | - | - | -
Phosphatidylglycerol phosphate phosphatase (periplasm, n-C18:1) | H2O + Phosphatidylglycerophosphate (dioctadec-11-enoyl, n-C18:1) => Phosphatidylglycerol (dioctadec-11-enoyl, n-C18:1) + Phosphate | periplasm | 3.1.3.27 | WP_074015853.1 | -
Phospholipase A1 (phosphatidylglycerol, n-C18:1) (periplasm) | H2O + Phosphatidylglycerol (dioctadec-11-enoyl, n-C18:1) => 2-Acyl-sn-glycero-3-phosphoglycerol (n-C18:1) + H+ + Octadecenoate (n-C18:1) | periplasm | - | - | -
Phospholipase A1 (phosphatidate, n-C18:0) (periplasm) | H2O + 1,2-dioctadecanoyl-sn-glycerol 3-phosphate => 2-octadecanoyl-sn-glycerol 3-phosphate + Octadecanoate (n-C18:0) | periplasm | 3.1.1.32 | - | -
Phospholipase A1 (phosphatidate, n-C18:1) (periplasm) | H2O + 1,2-dioctadec-11-enoyl-sn-glycerol 3-phosphate => 2-octadec-11-enoyl-sn-glycerol 3-phosphate + Octadecenoate (n-C18:1) | periplasm | - | - | -
Phospholipase A1 (phosphatidylethanolamine, n-C12:0) (periplasm) | H2O + Phosphatidylethanolamine (didodecanoyl, n-C12:0) => 2-Acyl-sn-glycero-3-phosphoethanolamine (n-C12:0) + Dodecanoate (n-C12:0) + H+ | periplasm | - | - | -
Phospholipase A1 (phosphatidylethanolamine, n-C14:0) (periplasm) | H2O + Phosphatidylethanolamine (ditetradecanoyl, n-C14:0) => 2-Acyl-sn-glycero-3-phosphoethanolamine (n-C14:0) + H+ + Tetradecanoate (n-C14:0) | periplasm | - | - | -
Phospholipase A1 (phosphatidylethanolamine, n-C14:1) (periplasm) | H2O + Phosphatidylethanolamine (ditetradec-7-enoyl, n-C14:1) => 2-Acyl-sn-glycero-3-phosphoethanolamine (n-C14:1) + H+ + Tetradecenoate (n-C14:1) | periplasm | - | - | -
Phospholipase A1 (phosphatidylethanolamine, n-C16:0) (periplasm) | H2O + Phosphatidylethanolamine (dihexadecanoyl, n-C16:0) => 2-Acyl-sn-glycero-3-phosphoethanolamine (n-C16:0) + H+ + Hexadecanoate (n-C16:0) | periplasm | 3.1.1.32 | - | -
Phospholipase A1 (phosphatidylethanolamine, n-C16:1) (periplasm) | H2O + Phosphatidylethanolamine (dihexadec-9enoyl, n-C16:1) => 2-Acyl-sn-glycero-3-phosphoethanolamine (n-C16:1) + H+ + Hexadecenoate (n-C16:1) | periplasm | - | - | -
Phospholipase A1 (phosphatidylethanolamine, n-C18:0) (periplasm) | H2O + Phosphatidylethanolamine (dioctadecanoyl, n-C18:0) => 2-Acyl-sn-glycero-3-phosphoethanolamine (n-C18:0) + H+ + Octadecanoate (n-C18:0) | periplasm | 3.1.1.32 | - | -
Phospholipase A1 (phosphatidylethanolamine, n-C18:1) (periplasm) | H2O + Phosphatidylethanolamine (dioctadec-11-enoyl, n-C18:1) => 2-Acyl-sn-glycero-3-phosphoethanolamine (n-C18:1) + H+ + Octadecenoate (n-C18:1) | periplasm | - | - | -
Sulfite reductase | 5 H+ + 3 NADH + Sulfite => 3 H2O + Hydrogen sulfide + 3 NAD+ | cytosol | - | - | -

Genes: WP_074016897.1, WP_074015819.1, WP_074017230.1, WP_074016122.1, WP_074016751.1, WP_074017045.1, WP_074017250.1, WP_074016934.1, WP_074015853.1, WP_074017292.1, WP_074015923.1, WP_074017153.1